One subsystem of KBase model GCF_000012965.1, a genome-scale metabolic model of Sulfurimonas denitrificans DSM 1251: 15 reactions and 10 genes.
The model file names no subsystems; reactions are grouped by the subsystem or pathway that their identifiers have in BiGG, VMH, KEGG or MetaCyc, so a group may be only a fragment of its pathway.

1. 5,6,7,8-tetrahydrobiopterin:NAD+ oxidoreductase, EC 1.5.1.34, 1.6.99.7
   NADH + H+ + Dihydrobiopterin <-> NAD + Tetrahydrobiopterin  (cytosol)
   Genes: SUDEN_RS06065

2. 5,6,7,8-tetrahydrobiopterin:NADP+ oxidoreductase, EC 1.5.1.34
   NADPH + H+ + Dihydrobiopterin <-> NADP + Tetrahydrobiopterin  (cytosol)
   Genes: SUDEN_RS06065

3. chorismate:L-glutamine aminotransferase, EC 2.6.1.85
   L-Glutamine + Chorismate <-> L-Glutamate + ADC  (cytosol)
   Genes: SUDEN_RS02955 or SUDEN_RS02955 or SUDEN_RS02425

4. 7,8-dihydropteroate:L-glutamate ligase (ADP-forming), EC 6.3.2.12, 6.3.2.17
   ATP + L-Glutamate + Dihydropteroate -> ADP + Phosphate + H+ + Dihydrofolate  (cytosol)
   Genes: SUDEN_RS08175

5. Tetrahydrofolate:L-glutamate gamma-ligase (ADP-forming), EC 6.3.2.17
   ATP + L-Glutamate + Tetrahydrofolate -> ADP + Phosphate + H+ + THF-L-glutamate  (cytosol)
   Genes: SUDEN_RS08175

6. 4-amino-4-deoxychorismate pyruvate-lyase, EC 4.1.3.38
   ADC -> Pyruvate + H+ + ABEE  (cytosol)
   Genes: SUDEN_RS02265

7. 2-amino-4-hydroxy-6-hydroxymethyl-7,8-dihydropteridine-diphosphate:4-aminobenzoate 2-amino-4-hydroxydihydropteridine-6-methenyltransferase, EC 2.5.1.15
   ABEE + 2-Amino-4-hydroxy-6-hydroxymethyl-7-8-dihydropteridinediphosphate -> PPi + H+ + Dihydropteroate  (cytosol)
   Genes: SUDEN_RS08580

8. 2-amino-4-hydroxy-6-hydroxymethyl-7,8-dihydropteridine:4-aminobenzoate 2-amino-4-hydroxydihydropteridine-6-methenyltransferase, EC 2.5.1.15
   ABEE + 6-hydroxymethyl dihydropterin <-> H2O + Dihydropteroate  (cytosol)
   Genes: SUDEN_RS08580

9. GTP 8,9-hydrolase, EC 3.5.4.16
   H2O + GTP -> Formamidopyrimidine nucleoside triphosphate  (cytosol)
   Genes: SUDEN_RS10840

10. formamidopyrimidine nucleoside triphosphate amidohydrolase, EC 3.5.4.16
   H2O + Formamidopyrimidine nucleoside triphosphate <-> Formate + H+ + 2,5-Diaminopyrimidine nucleoside triphosphate  (cytosol)
   Genes: SUDEN_RS10840

11. 2,5-Diaminopyrimidine nucleoside triphosphate mutase, EC 3.5.4.16
   2,5-Diaminopyrimidine nucleoside triphosphate <-> 2,5-Diamino-6-(5'-triphosphoryl-3',4'-trihydroxy-2'-oxopentyl)- amino-4-oxopyrimidine  (cytosol)
   Genes: SUDEN_RS10840

12. 2-Amino-4-hydroxy-6-(erythro-1,2,3-trihydroxypropyl) dihydropteridine triphosphate hydrolase, EC 3.5.4.16
   2,5-Diamino-6-(5'-triphosphoryl-3',4'-trihydroxy-2'-oxopentyl)- amino-4-oxopyrimidine -> H2O + 7,8-Dihydroneopterin 3'-triphosphate  (cytosol)
   Genes: SUDEN_RS10840

13. 2-Amino-4-hydroxy-6-(erythro-1,2,3-trihydroxypropyl) dihydropteridine triphosphate phosphohydrolase (alkaline optimum), EC 3.1.3.1
   3 H2O + 7,8-Dihydroneopterin 3'-triphosphate -> 3 Phosphate + 3 H+ + Dihydroneopterin  (cytosol)
   Genes: SUDEN_RS06290

14. 2-amino-4-hydroxy-6-(D-erythro-1,2,3-trihydroxypropyl)-7,8-dihydropteridine glycolaldehyde-lyase, EC 4.1.2.25
   Dihydroneopterin <-> Glycolaldehyde + 6-hydroxymethyl dihydropterin  (cytosol)
   Genes: SUDEN_RS03485

15. ATP:2-amino-4-hydroxy-6-hydroxymethyl-7,8-dihydropteridine 6'-pyrophosphotransferase, EC 2.7.6.3
   ATP + 6-hydroxymethyl dihydropterin <-> AMP + H+ + 2-Amino-4-hydroxy-6-hydroxymethyl-7-8-dihydropteridinediphosphate  (cytosol)
   Genes: SUDEN_RS03600

Genes: SUDEN_RS08580, SUDEN_RS03485, SUDEN_RS10840, SUDEN_RS03600, SUDEN_RS06290, SUDEN_RS06065, SUDEN_RS02265, SUDEN_RS02955, SUDEN_RS02425, SUDEN_RS08175

Subsystem: Folate biosynthesis